One subsystem of AGORA2 Escherichia coli H120, a genome-scale metabolic model of Escherichia coli H120, version 2.01: 6 reactions and 2 genes.

- Cholate + NAD+ ⇌ 3alpha,12alpha-Dihydroxy-7-oxo-5beta-cholanate + H+ + NADH in the cytosol. 7-alpha-hydroxysteroid dehydrogenase, no gene assigned.
- Cholate [periplasm] + NAD+ [cytosol] ⇌ 3alpha,12alpha-Dihydroxy-7-oxo-5beta-cholanate [periplasm] + H+ [cytosol] + NADH [cytosol]. 7-alpha hydroxysteroid dehydrogenase, NAD+ dependent, cholate specific, periplasmatic, no gene assigned.
- chenodeoxycholate [periplasm] + NAD+ [cytosol] ⇌ 7-Dehydrochenodeoxycholate [periplasm] + H+ [cytosol] + NADH [cytosol]. 7-alpha hydroxysteroid dehydrogenase, NAD+ dependent, chenodeoxycholate specific, periplasmatic, no gene assigned.
- Glycodeoxycholic Acid + H2O → deoxycholic acid + Glycine + H+ in the periplasm. Glycodeoxycholate hydrolysis by bile salt hydrolase (EC 3.5.1.24), periplasmatic, no gene assigned.
- 3alpha,7alpha,12alpha,24-Tetrahydroxy-5beta-cholestanoyl-CoA + NAD+ ⇌ 3alpha,7alpha,12alpha-trihydroxy-24-oxo-5beta-cholestan-26-oyl-CoA(4-) + H+ + NADH in the cytosol. rxn03289, encoded by EREG_RS01835 or EREG_RS06010.
- H2O + Taurodeoxycholic acid → deoxycholic acid + Taurine in the periplasm. Taurodeoxycholate hydrolysis by bile salt hydrolase (EC 3.5.1.24), periplasmatic, no gene assigned.

Subsystem: Bile acid metabolism